One subsystem of Lactobacillus ceti DSM 22408 (Tjmoutinho/Lactobacillus), a genome-scale metabolic model of Ligilactobacillus ceti DSM 22408: 4 reactions and 6 genes.
The model file names no subsystems; reactions are grouped by the subsystem or pathway that their identifiers have in BiGG, VMH, KEGG or MetaCyc, so a group may be only a fragment of its pathway.

1. D-arabino-hex-3-ulose-6-phosphate isomerase, EC 5.3.1.27
   D-arabino-6-Phospho-hex-3-ulose <-> D-fructose-6-phosphate  (cytosol)
   Genes: 1122146_._3_._peg_._557

2. ATP:D-fructose-6-phosphate 1-phosphotransferase, EC 2.7.1.11
   ATP + D-fructose-6-phosphate <-> ADP + H+ + D-fructose-1,6-bisphosphate  (cytosol)
   Genes: 1122146_._3_._peg_._649 or (1122146_._3_._peg_._1067 or 1122146_._3_._peg_._207)

3. D-Fructose-1,6-bisphosphate 1-phosphohydrolase, EC 3.1.3.11
   H2O + D-fructose-1,6-bisphosphate -> Phosphate + D-fructose-6-phosphate  (cytosol)
   Genes: 1122146_._3_._peg_._885

4. D-fructose-1,6-bisphosphate D-glyceraldehyde-3-phosphate-lyase (glycerone-phosphate-forming), EC 4.1.2.13
   D-fructose-1,6-bisphosphate <-> Glycerone-phosphate + Glyceraldehyde3-phosphate  (cytosol)
   Genes: 1122146_._3_._peg_._1171

Subsystem: Methane metabolism